Oxidative phosphorylation in Saccharomyces cerevisiae S288C
Subsystem of Model Exported from COBRA Toolbox (hongzhonglu/yeast_GEM_multi_omics_analysis), a genome-scale metabolic model of Saccharomyces cerevisiae S288C. It holds 8 reactions and 50 genes.

1. ATP synthase
   ADP + 3 H+ + phosphate => ATP + 2 H+ + H2O  (cytoplasm)
   Genes: ATP8 and ATP6 and OLI1 and ATP1 and ATP3 and ATP16 and ATP5 and ATP17 and ATP2 and ATP7 and ATP14 and ATP18 and ATP4 and ATP15 and TIM11 and ATP20 and ATP19

2. inorganic diphosphatase
   diphosphate + H2O => H+ + 2 phosphate  (cytoplasm)
   Genes: IPP1

3. polyphosphate phosphohydrolase, v
   H2O + polyphosphate <=> H+ + 2 phosphate  (cytoplasm)
   Genes: PPX1 or PPN1
   Note: Volatile esters and polyphosphate curation (PR #337)

4. polyphosphate phosphohydrolase, m
   H2O + polyphosphate <=> H+ + 2 phosphate  (cytoplasm)
   Genes: PPX1 or PPN1
   Note: Volatile esters and polyphosphate curation (PR #337)

5. polyphosphate phosphohydrolase, n
   H2O + polyphosphate <=> H+ + 2 phosphate  (cytoplasm)
   Genes: PPX1 or PPN1
   Note: Volatile esters and polyphosphate curation (PR #337)

6. ferrocytochrome-c:oxygen oxidoreductase
   ferrocytochrome c + 1.266 H+ + 0.25 oxygen => ferricytochrome c + 0.633 H+ + 0.5 H2O  (cytoplasm)
   Genes: (COX1 and COX2 and COX3 and COX9 and CYC7 and COX4 and COX13 and COX6 and COX5B and COX12 and COX8 and COX7) or (COX1 and COX2 and COX3 and COX9 and CYC7 and COX4 and COX13 and COX6 and COX12 and COX8 and COX7 and COX5A) or (COX1 and COX2 and COX3 and COX9 and COX4 and COX13 and COX6 and COX5B and CYC1 and COX12 and COX8 and COX7) or (COX1 and COX2 and COX3 and COX9 and COX4 and COX13 and COX6 and CYC1 and COX12 and COX8 and COX7 and COX5A) or (COX1 and COX2 and COX3 and COX9 and COX23 and COX20 and COX18 and COX16 and COX11 and COX19)
   Note: MetaNetX ID curated (PR #220)

7. ubiquinol:ferricytochrome c reductase
   2 ferricytochrome c + 1.266 H+ + ubiquinol-6 => 2 ferrocytochrome c + 2.532 H+ + ubiquinone-6  (cytoplasm)
   Genes: (COB and COR1 and QCR7 and RIP1 and CYC7 and QCR6 and QCR9 and QCR10 and QCR8 and CYT1 and QCR2) or (COB and COR1 and QCR7 and RIP1 and QCR6 and QCR9 and QCR10 and QCR8 and CYC1 and CYT1 and QCR2)

8. thiosulfate:ferricytochrome-c oxidoreductase
   2 ferricytochrome c + 2 thiosulfate <=> 2 ferrocytochrome c + tetrathionate  (cytoplasm)
   Note: added after the Biolog update (PR #149); R00029;tetrathionate_S Source | MetaNetX ID curated (PR #220) | KEGG ID curated (PR #220) | model.S(2597,3743) curated (PR #222) | model.S(2598,3743) curated (PR #222)